NT5020 (franciscozorrilla/melanie_screen_GEMs): Fatty acid synthesis
Organism: an organism or community that the file does not name
14 reactions and 5 genes.
The model file names no subsystems; reactions are grouped by the subsystem or pathway that their identifiers have in BiGG, VMH, KEGG or MetaCyc, so a group may be only a fragment of its pathway.

reaction | equation | compartment | EC | gene rule | PMID
Fatty acid biosynthesis (n-C10:0) | Acetoacetyl-ACP + 11 H+ + 3 Malonyl-[acyl-carrier protein] + 8 NADPH → 3 Acyl carrier protein + 3 CO2 + Decanoyl-ACP (n-C10:0ACP) + 4 H2O + 8 NADP+ | cytosol | - | NC_014371_1_339 | -
Fatty acid biosynthesis (n-C12:0) | Decanoyl-ACP (n-C10:0ACP) + 3 H+ + Malonyl-[acyl-carrier protein] + 2 NADPH → Acyl carrier protein + CO2 + Dodecanoyl-ACP (n-C12:0ACP) + H2O + 2 NADP+ | cytosol | - | NC_014371_1_339 | -
Fatty acid biosynthesis (n-C14:0) | Dodecanoyl-ACP (n-C12:0ACP) + 3 H+ + Malonyl-[acyl-carrier protein] + 2 NADPH → Acyl carrier protein + CO2 + H2O + Myristoyl-ACP (n-C14:0ACP) + 2 NADP+ | cytosol | - | NC_014371_1_339 | -
Fatty acid biosynthesis (n-C16:0) | 3 H+ + Malonyl-[acyl-carrier protein] + Myristoyl-ACP (n-C14:0ACP) + 2 NADPH → Acyl carrier protein + CO2 + H2O + 2 NADP+ + Palmitoyl-ACP (n-C16:0ACP) | cytosol | - | NC_014371_1_339 | -
Fatty acid biosynthesis (n-C18:0) | 3 H+ + Malonyl-[acyl-carrier protein] + 2 NADPH + Palmitoyl-ACP (n-C16:0ACP) → Acyl carrier protein + CO2 + H2O + 2 NADP+ + Octadecanoyl-ACP (n-C18:0ACP) | cytosol | - | NC_014371_1_339 | -
Fatty acid biosynthesis (n-C20:0) | 3 H+ + Malonyl-[acyl-carrier protein] + 2 NADPH + Octadecanoyl-ACP (n-C18:0ACP) → Acyl carrier protein + CO2 + H2O + 2 NADP+ + Eicosanoyl-ACP (n-C20:0) | cytosol | - | NC_014371_1_339 | -
Fatty acid biosynthesis (n-C18:1) | 2 H+ + Malonyl-[acyl-carrier protein] + NADPH + Palmitoyl-ACP (n-C16:0ACP) → Acyl carrier protein + CO2 + H2O + NADP+ + Cis-octadec-11-enoyl-[acyl-carrier protein] (n-C18:1) | cytosol | - | NC_014371_1_339 | -
KAS HP2 | 2 H+ + Malonyl-[acyl-carrier protein] + NADPH + Palmitoyl-ACP (n-C16:0ACP) → (R)-3-Hydroxyoctadecanoyl-[acyl-carrier protein] + Acyl carrier protein + CO2 + NADP+ | cytosol | - | NC_014371_1_339 | -
Fatty acid biosynthesis (n-C16:1) | 2 H+ + Malonyl-[acyl-carrier protein] + Myristoyl-ACP (n-C14:0ACP) + NADPH → Acyl carrier protein + CO2 + H2O + Cis-hexadec-9-enoyl-[acyl-carrier protein] (n-C16:1) + NADP+ | cytosol | - | NC_014371_1_339 | -
KAS HP | 2 H+ + Malonyl-[acyl-carrier protein] + Myristoyl-ACP (n-C14:0ACP) + NADPH → R-3-hydroxypalmitoyl-[acyl-carrier protein] + Acyl carrier protein + CO2 + NADP+ | cytosol | - | NC_014371_1_339 | -
Fatty acid biosynthesis (n-C14:1) | Dodecanoyl-ACP (n-C12:0ACP) + 2 H+ + Malonyl-[acyl-carrier protein] + NADPH → Acyl carrier protein + CO2 + H2O + NADP+ + Cis-tetradec-7-enoyl-[acyl-carrier protein] (n-C14:1) | cytosol | - | NC_014371_1_339 | -
B-ketoacyl synthetase (octadecanoate) | Acetyl-CoA + 23 H+ + 8 Malonyl-CoA + 16 NADPH → 8 CO2 + 9 CoA + 7 H2O + 16 NADP+ + Octadecanoate (n-C18:0) | cytosol | 2.3.1.41 | NC_014370_1_4 or (NC_014370_1_4 and NC_014371_1_324 and NC_014371_1_514) or (NC_014370_1_1204 and NC_014370_1_4 and NC_014371_1_324 and NC_014371_1_514) | -
B-ketoacyl synthetase (n-C18:1) | Acetyl-CoA + 22 H+ + 8 Malonyl-CoA + 15 NADPH → 8 CO2 + 9 CoA + 7 H2O + 15 NADP+ + Octadecenoate (n-C18:1) | cytosol | - | NC_014370_1_4 or (NC_014370_1_4 and NC_014371_1_324 and NC_014371_1_514) or (NC_014370_1_1204 and NC_014370_1_4 and NC_014371_1_324 and NC_014371_1_514) | -
B-ketoacyl synthetase (n-C16:1) | Acetyl-CoA + 19 H+ + 7 Malonyl-CoA + 13 NADPH → 7 CO2 + 8 CoA + 6 H2O + Hexadecenoate (n-C16:1) + 13 NADP+ | cytosol | - | NC_014370_1_4 or (NC_014370_1_4 and NC_014371_1_324 and NC_014371_1_514) or (NC_014370_1_1204 and NC_014370_1_4 and NC_014371_1_324 and NC_014371_1_514) | -

Genes: NC_014371_1_339, NC_014370_1_4, NC_014371_1_324, NC_014371_1_514, NC_014370_1_1204